One subsystem of Lreu_ca_gp (Lactobacillus_reuteri_MM41A_GEM), a genome-scale metabolic model of Limosilactobacillus reuteri: 6 reactions and 3 genes.
The model file names no subsystems; reactions are grouped by the subsystem or pathway that their identifiers have in BiGG, VMH, KEGG or MetaCyc, so a group may be only a fragment of its pathway.

reaction | equation | compartment | EC | gene rule | PMID
Mevalonate kinase  atp | ATP + R Mevalonate => ADP + H+ + R 5 Phosphomevalonate | cytosol | 2.7.1.36 | G_MBLCLPDI_01002 | -
Phosphomevalonate kinase | ATP + R 5 Phosphomevalonate => ADP + R 5 Diphosphomevalonate | cytosol | 2.7.4.2 | G_MBLCLPDI_01000 | -
Diphosphomevalonate decarboxylase | ATP + R 5 Diphosphomevalonate => ADP + CO2 + Isopentenyl diphosphate + Phosphate | cytosol | 4.1.1.33 | G_MBLCLPDI_01001 | -
Mevalonate kinase  ctp | CTP + R Mevalonate => CDP + H+ + R 5 Phosphomevalonate | cytosol | 2.7.1.36 | G_MBLCLPDI_01002 | -
Mevalonate kinase  gtp | GTP + R Mevalonate => GDP + H+ + R 5 Phosphomevalonate | cytosol | 2.7.1.36 | G_MBLCLPDI_01002 | -
Mevalonate kinase  utp | UTP + R Mevalonate => H+ + UDP + R 5 Phosphomevalonate | cytosol | 2.7.1.36 | G_MBLCLPDI_01002 | -

Genes: G_MBLCLPDI_01001, G_MBLCLPDI_01002, G_MBLCLPDI_01000

Subsystem: Sterol Biosynthesis